One subsystem of 561180.13 (emmamglass/ProbioticsAndWomensHealth), a genome-scale metabolic model of Bifidobacterium gallicum DSM 20093 = LMG 11596: 34 reactions and 9 genes.
The model file names no subsystems; reactions are grouped by the subsystem or pathway that their identifiers have in BiGG, VMH, KEGG or MetaCyc, so a group may be only a fragment of its pathway.
Gene identifiers with a prefix, such as bcho:BcFMB_07555, appear to be sequence matches in KEGG and can belong to other species.

- CoA + Palmitate + ATP -> PPi + AMP + Palmitoyl-CoA + H+ in the cytosol. Acyl-Coenzyme A Ligase (EC 6.2.1.3), encoded by bcho:BcFMB_07555 or blc:Balac_1406 or bla:BLA_1419 or tcu:Tcur_2088 or bcho:BcFMB_05795.
- CoA + H+ + hexadecanoyl-acp <-> Palmitoyl-CoA + ACP in the cytosol. [Acyl-Carrier-Protein] Acetyltransferase, no gene assigned.
- Myristoyl-ACP + Malonyl-acyl-carrierprotein- <-> 3-oxohexadecanoyl-acp + ACP + CO2 in the cytosol. 3-oxoacyl-[acyl-carrier-protein] synthase (EC 2.3.1.179, 2.3.1.180, 2.3.1.41), encoded by banl:BLAC_01595.
- R-3-hydroxypalmitoyl-acyl-carrierprotein- + NADP + 2 H+ <-> NADPH + 3-oxohexadecanoyl-acp in the cytosol. (3R)-3-Hydroxypalmitoyl-[acyl-carrier-protein]:NADP+ oxidoreductase (EC 1.1.1.100, 2.3.1.85, 2.3.1.86), encoded by banl:BLAC_01595 or abc:ACICU_01943.
- Acetyl-ACP + Malonyl-acyl-carrierprotein- <-> Acetoacetyl-ACP + CO2 + ACP in the cytosol. Acetoacetyl-[Acyl-Carrier Protein] Synthase (EC 2.3.1.179, 2.3.1.180, 2.3.1.41), encoded by banl:BLAC_01595.
- (R)-3-Hydroxybutanoyl-[acyl-carrier protein] + NADP <-> NADPH + Acetoacetyl-ACP in the cytosol. (3R)-3-Hydroxybutanoyl-[acyl-carrier protein]:NADP+ oxidoreductase (EC 1.1.1.100, 2.3.1.85, 2.3.1.86), encoded by banl:BLAC_01595 or abc:ACICU_01943.
- hexadecanoyl-acp + H+ + Malonyl-acyl-carrierprotein- <-> 3-Oxostearoyl-[acp] + CO2 + ACP in the cytosol. 3-Oxoacyl-[Acyl-Carrier-Protein] Synthase Homolog (EC 2.3.1.-, 2.3.1.179, 2.3.1.41), encoded by banl:BLAC_01595.
- Dodecanoyl-ACP + Malonyl-acyl-carrierprotein- <-> CO2 + 3-oxotetradecanoyl-acp + ACP in the cytosol. Beta-Ketoacyl-Acp Synthetase (EC 2.3.1.179, 2.3.1.180, 2.3.1.41), encoded by banl:BLAC_01595.
- HMA + NADP <-> 3-oxotetradecanoyl-acp + NADPH in the cytosol. 3-Oxo-Meristoyl-[Acyl-Carrier Protein] Reductase (EC 1.1.1.100, 2.3.1.85, 2.3.1.86), encoded by banl:BLAC_01595 or abc:ACICU_01943.
- Decanoyl-ACP + Malonyl-acyl-carrierprotein- <-> CO2 + 3-oxododecanoyl-acp + ACP in the cytosol. 3-oxo-dodecanoyl-[acyl-carrier protein] synthase (EC 2.3.1.179, 2.3.1.180, 2.3.1.41), encoded by banl:BLAC_01595.
- D-3-Hydroxydodecanoyl-[acp] + NADP <-> 3-oxododecanoyl-acp + NADPH in the cytosol. 3-Oxo-Dodecanoyl-[Acyl-Carrier Protein] Reductase (EC 1.1.1.100, 2.3.1.85, 2.3.1.86), encoded by banl:BLAC_01595 or abc:ACICU_01943.
- Malonyl-CoA + H+ + ACP <-> CoA + Malonyl-acyl-carrierprotein- in the cytosol. FabD (EC 2.3.1.39, 2.3.1.85, 2.3.1.86), encoded by banl:BLAC_01595.
- Octanoyl-ACP + Malonyl-acyl-carrierprotein- <-> 3-oxodecanoyl-acp + CO2 + ACP in the cytosol. 3-oxo-decanoyl-[acyl-carrier protein] synthase (EC 2.3.1.179, 2.3.1.180, 2.3.1.41), encoded by banl:BLAC_01595.
- (R)-3-Hydroxydecanoyl-[acyl-carrier protein] + NADP <-> NADPH + H+ + 3-oxodecanoyl-acp in the cytosol. (3R)-3-Hydroxydecanoyl-[acyl-carrier-protein]:NADP+ oxidoreductase (EC 1.1.1.100, 2.3.1.85, 2.3.1.86), encoded by banl:BLAC_01595 or abc:ACICU_01943.
- Acetyl-CoA + ACP <-> CoA + Acetyl-ACP in the cytosol. 3-oxoacyl-[acyl-carrier-protein] synthase III, beta-ketoacyl-ACP synthase III / 3-ketoacyl-acyl carrier protein synthase III (KAS III) (EC 2.3.1.179, 2.3.1.180, 2.3.1.38), encoded by banl:BLAC_01595.
- Butyryl-ACP + Malonyl-acyl-carrierprotein- <-> 3-Oxohexanoyl-[acp] + CO2 + ACP in the cytosol. 3-oxo-hexanoyl-[acyl-carrier protein] synthase (EC 2.3.1.179, 2.3.1.180, 2.3.1.41), encoded by banl:BLAC_01595.
- NADP + D-3-Hydroxyhexanoyl-[acp] <-> NADPH + 3-Oxohexanoyl-[acp] in the cytosol. 3-Hydroxyhexanoyl-[Acyl-Carrier Protein] Reductase (EC 1.1.1.100, 2.3.1.85, 2.3.1.86), encoded by banl:BLAC_01595 or abc:ACICU_01943.
- H+ + Hexanoyl-ACP + Malonyl-acyl-carrierprotein- <-> CO2 + 3-oxooctanoyl-acp + ACP in the cytosol. 3-oxo-octanoyl-[acyl-carrier protein] synthase (EC 2.3.1.179, 2.3.1.180, 2.3.1.41), encoded by banl:BLAC_01595.
- (R)-3-Hydroxyoctanoyl-[acyl-carrier protein] + NADP <-> 3-oxooctanoyl-acp + NADPH + H+ in the cytosol. (3R)-3-Hydroxyoctanoyl-[acyl-carrier-protein]:NADP+ oxidoreductase (EC 1.1.1.100, 2.3.1.85, 2.3.1.86), encoded by banl:BLAC_01595 or abc:ACICU_01943.
- Dodecanoyl-ACP + NAD <-> (2E)-Dodecenoyl-[acp] + NADH + 2 H+ in the cytosol. Trans Dodec-2-Enoyl-[Acp] Reductase (EC 1.3.1.9, 2.3.1.86), encoded by banl:BLAC_01595.
- D-3-Hydroxydodecanoyl-[acp] <-> H2O + (2E)-Dodecenoyl-[acp] in the cytosol. Fatty-Acid Synthase (EC 2.3.1.85, 2.3.1.86, 4.2.1.58), encoded by banl:BLAC_01595.
- Decanoyl-ACP + NAD <-> (2E)-Decenoyl-[acp] + NADH + 2 H+ in the cytosol. 2enoyl-acp reductase (c10:0) (EC 1.3.1.9, 2.3.1.86), encoded by banl:BLAC_01595.
- (R)-3-Hydroxydecanoyl-[acyl-carrier protein] <-> H2O + H+ + (2E)-Decenoyl-[acp] in the cytosol. Fatty-Acid Synthase (EC 2.3.1.85, 2.3.1.86, 4.2.1.58), encoded by banl:BLAC_01595.
- (R)-3-Hydroxyoctanoyl-[acyl-carrier protein] <-> (2E)-Octenoyl-[acp] + H2O in the cytosol. Fatty-Acid Synthase (EC 2.3.1.85, 2.3.1.86, 4.2.1.58), encoded by banl:BLAC_01595.
- Octanoyl-ACP + NAD <-> NADH + H+ + (2E)-Octenoyl-[acp] in the cytosol. Trans Oct-2-Enoyl-[Acp] Reductase (EC 1.3.1.9, 2.3.1.86), encoded by banl:BLAC_01595.
- HMA <-> (2E)-Tetradecenoyl-[acp] + H2O in the cytosol. Fatty-Acid Synthase (EC 2.3.1.85, 2.3.1.86, 4.2.1.59), encoded by banl:BLAC_01595.
- NAD + Myristoyl-ACP <-> NADH + 2 H+ + (2E)-Tetradecenoyl-[acp] in the cytosol. C-acyltransferase(decarboxylating, oxoacyl- and enoyl-reducing) (EC 1.3.1.9, 2.3.1.86), encoded by banl:BLAC_01595.
- NAD + hexadecanoyl-acp <-> (2E)-Hexadecenoyl-[acp] + NADH + H+ in the cytosol. 2enoyl-acp reductase (c16:0) (EC 1.3.1.9, 2.3.1.86), encoded by banl:BLAC_01595.
- 2 H+ + R-3-hydroxypalmitoyl-acyl-carrierprotein- <-> H2O + (2E)-Hexadecenoyl-[acp] in the cytosol. Fatty-Acid Synthase (EC 2.3.1.85, 2.3.1.86, 4.2.1.61), encoded by banl:BLAC_01595.
- Hexanoyl-ACP + NAD <-> (2E)-Hexenoyl-[acp] + NADH + H+ in the cytosol. Trans Hex-2-Enoyl-[Acp]-Reductase (EC 1.3.1.9, 2.3.1.86), encoded by banl:BLAC_01595.
- D-3-Hydroxyhexanoyl-[acp] <-> H2O + (2E)-Hexenoyl-[acp] in the cytosol. Fatty-Acid Synthase (EC 2.3.1.85, 2.3.1.86, 4.2.1.58), encoded by banl:BLAC_01595.
- Butyryl-ACP + NAD <-> But-2-enoyl-[acyl-carrier protein] + NADH + 2 H+ in the cytosol. 2enoyl-acp reductase (c4:0) (EC 1.3.1.9, 2.3.1.86), encoded by banl:BLAC_01595.
- (R)-3-Hydroxybutanoyl-[acyl-carrier protein] <-> H2O + But-2-enoyl-[acyl-carrier protein] in the cytosol. Crotonoyl-[Acyl-Carrier-Protein] Hydratase (EC 4.2.1.58), encoded by banl:BLAC_01595.
- ATP + Acetyl-CoA + H2CO3 -> ADP + Phosphate + H+ + Malonyl-CoA in the cytosol. ACCOACr (EC 6.4.1.2), encoded by bado:BBMN23_0282 or bado:BBMN23_0073.

Genes: bcho:BcFMB_07555, blc:Balac_1406, bla:BLA_1419, tcu:Tcur_2088, bcho:BcFMB_05795, banl:BLAC_01595, abc:ACICU_01943, bado:BBMN23_0282, bado:BBMN23_0073

Subsystem: Fatty acid biosynthesis